Purine metabolism in an organism or community that the file does not name
Subsystem of 8209 (SBRG/Pseudomonas_putida_GEMs), a genome-scale metabolic model of an organism or community that the file does not name. It holds 4 reactions and 4 genes.
The model file names no subsystems; reactions are grouped by the subsystem or pathway that their identifiers have in BiGG, VMH, KEGG or MetaCyc, so a group may be only a fragment of its pathway.

- Guanosine + H2O → Guanine + D-Ribose in the cytosol. gnnuc (EC 3.2.2.1, 3.2.2.8), encoded by Nuh.
- DGDP + H+ + Phosphoenolpyruvate → DGTP + Pyruvate in the cytosol. DGTP:pyruvate 2-O-phosphotransferase, cytosol (EC 2.7.1.40), encoded by PP_1362.
- 5-amino-1-(5-phospho-D-ribosyl)imidazole-4-carboxylate + L-Aspartate + ATP → (S)-2-[5-Amino-1-(5-phospho-D-ribosyl)imidazole-4-carboxamido]succinate + ADP + H+ + Phosphate in the cytosol. Phosphoribosylaminoimidazolesuccinocarboxamide synthase, (EC 6.3.2.6), encoded by PP_1240.
- H2O + H+ + Ureidoglycine → Ammonium + (-)-Ureidoglycolate in the mitochondrion. Ureidoglycine aminohydrolase (EC 3.5.3.9), encoded by 12633_03048.